A KEGG organism pathway
Organism: Nostoc punctiforme (Prokaryotes > Bacteria > Cyanobacteriota > Nostoc)
The steps and any description are KEGG's general ones. This genome's genes are matched to them by orthology.

## Reactions
Acetaldehyde => Acetyl-CoA. Acetaldehyde + CoA + NAD+ <=> Acetyl-CoA + NADH + H+ (R00228, EC 1.2.1.10). Catalysed by acetaldehyde dehydrogenase / alcohol dehydrogenase: Npun_F2137.
2-Carboxy-2,5-dihydro-5-oxofuran-2-acetate => 2-Oxo-2,3-dihydrofuran-5-acetate. 2-Carboxy-2,5-dihydro-5-oxofuran-2-acetate <=> 2-Oxo-2,3-dihydrofuran-5-acetate + CO2 (R03470, EC 4.1.1.44). Catalysed by 4-carboxymuconolactone decarboxylase: Npun_R0573.
Phenol => 4-Hydroxybenzoate. 4-Hydroxybenzoate <=> Phenol + CO2 (R01238, EC 4.1.1.61). Catalysed by flavin prenyltransferase: Npun_F6223.
epsilon-Caprolactone => 6-Hydroxyhexanoic acid. epsilon-Caprolactone + H2O <=> 6-Hydroxyhexanoic acid (R03751, EC 3.1.1.17). Catalysed by gluconolactonase: Npun_F1780, Npun_R3108, Npun_R6059.
1-Hydroxymethylnaphthalene => 1-Naphthaldehyde. 1-Hydroxymethylnaphthalene + NAD+ <=> 1-Naphthaldehyde + NADH + H+ (R06917, EC 1.1.1.1). Catalysed by S-(hydroxymethyl)glutathione dehydrogenase / alcohol dehydrogenase: Npun_R1946; acetaldehyde dehydrogenase / alcohol dehydrogenase: Npun_F2137.
(2-Naphthyl)methanol => 2-Naphthaldehyde. (2-Naphthyl)methanol + NAD+ <=> 2-Naphthaldehyde + NADH + H+ (R06927, EC 1.1.1.1). Catalysed by S-(hydroxymethyl)glutathione dehydrogenase / alcohol dehydrogenase: Npun_R1946; acetaldehyde dehydrogenase / alcohol dehydrogenase: Npun_F2137.

This pathway is Degradation of aromatic compounds - Nostoc punctiforme.
KEGG pathway npu01220
Class: Pathway map

Microorganisms are known to be capable of degrading diverse chemical substances including man-made chemicals in the environment that are mostly aromatic compounds. This diagram illustrates combination patterns of reaction modules for biodegradation of aromatic compounds, consisting of three main types of ring dihydroxylation modules, followed by meta- or ortho-cleavage modules, together with an optional preprocessing module for converting methyl group to carboxyl group on the aromatic ring.
